SRR9220338.asm1 (Gibbons-Lab/2021_microbiome_course_data): Transport, extracellular
Organism: an organism or community that the file does not name
64 reactions and 78 genes.
The model file names no subsystems; reactions are grouped by the subsystem or pathway that their identifiers have in BiGG, VMH, KEGG or MetaCyc, so a group may be only a fragment of its pathway.

reaction | equation | compartment | EC | gene rule | PMID
ABUTt2r: 4 aminobutyrate reversible transport in via proton symport | 4-Aminobutanoate [extracellular space] + H+ [extracellular space] -> 4-Aminobutanoate [cytosol] + H+ [cytosol] | several | - | k141_34_6 | -
ACALDt: Acetaldehyde reversible transport | Acetaldehyde [extracellular space] <-> Acetaldehyde [cytosol] | several | - | none (spontaneous) | -
ACMANApts: N-acetyl-D-mannosamine transport via PTS | N-Acetyl-D-mannosamine [extracellular space] + Phosphoenolpyruvate [cytosol] -> N-Acetyl-D-mannosamine 6-phosphate [cytosol] + Pyruvate [cytosol] | several | - | k141_158_14 or k141_242_76 | -
ACtr: Acetate transporter | Acetate [extracellular space] -> Acetate [cytosol] | several | - | k141_270_104 | -
AKGt2r: 2 oxoglutarate reversible transport via symport | 2-Oxoglutarate [extracellular space] + H+ [extracellular space] -> 2-Oxoglutarate [cytosol] + H+ [cytosol] | several | - | k141_123_10 or k141_240_68 | -
ALAt2r: L alanine reversible transport via proton symport | L-Alanine [extracellular space] + H+ [extracellular space] -> L-Alanine [cytosol] + H+ [cytosol] | several | - | k141_176_3 or k141_204_24 or k141_24_12 | -
ALAt4: Alanine-Sodium symporter | L-Alanine [extracellular space] + Sodium [extracellular space] -> L-Alanine [cytosol] + Sodium [cytosol] | several | - | k141_176_3 or k141_237_31 or k141_24_12 | -
ARGt2r: L arganine reversible transport via proton symport | L-Arginine [extracellular space] + H+ [extracellular space] -> L-Arginine [cytosol] + H+ [cytosol] | several | - | k141_159_7 or k141_204_24 or k141_237_31 | -
ARGt5r: ARGtiDF | L-Arginine [extracellular space] <-> L-Arginine [cytosol] | several | - | k141_237_31 | -
BZt: Benzoate transport (diffusion) | Benzoate [extracellular space] <-> Benzoate [cytosol] | several | - | none (spontaneous) | -
CHLt2: Choline transport via proton symport | Choline [extracellular space] + H+ [extracellular space] -> Choline [cytosol] + H+ [cytosol] | several | - | k141_123_108 or k141_178_2 | -
CO2t: CO2 transporter via diffusion | CO2 [extracellular space] <-> CO2 [cytosol] | several | - | k141_134_26 (can also be spontaneous) | -
CYSt2r: L cysteine reversible transport via proton symport | L-Cysteine [extracellular space] + H+ [extracellular space] -> L-Cysteine [cytosol] + H+ [cytosol] | several | - | k141_123_37 | -
CYTDt4: Cytidine transport in via sodium symport | Cytidine [extracellular space] + Sodium [extracellular space] -> Cytidine [cytosol] + Sodium [cytosol] | several | - | k141_137_18 or k141_94_26 | -
DADNt2: Deoxyadenosine transport in via proton symport | Deoxyadenosine [extracellular space] + H+ [extracellular space] -> Deoxyadenosine [cytosol] + H+ [cytosol] | several | - | k141_137_18 or k141_94_26 | -
DCYTt2: Deoxycytidine transport in via proton symport | Deoxycytidine [extracellular space] + H+ [extracellular space] -> Deoxycytidine [cytosol] + H+ [cytosol] | several | - | k141_137_18 or k141_204_29 or k141_94_26 | -
DGSNt2: Deoxyguanosine transport in via proton symport | Deoxyguanosine [extracellular space] + H+ [extracellular space] -> Deoxyguanosine [cytosol] + H+ [cytosol] | several | - | k141_137_18 | -
DINSt2: Deoxyinosine transport in via proton symport | Deoxyinosine [extracellular space] + H+ [extracellular space] -> Deoxyinosine [cytosol] + H+ [cytosol] | several | - | k141_137_18 | -
DRIBabc: Deoxyribose transport via ABC system | ATP [cytosol] + Deoxyribose [extracellular space] + H2O [cytosol] -> ADP [cytosol] + Deoxyribose [cytosol] + H+ [cytosol] + Phosphate [cytosol] | several | - | k141_74_2 and k141_74_3 and k141_74_4 and k141_74_5 | -
DURIt2: Deoxyuridine transport in via proton symport | Deoxyuridine [extracellular space] + H+ [extracellular space] -> Deoxyuridine [cytosol] + H+ [cytosol] | several | - | k141_137_18 or k141_94_26 | -
D_LACt2: D lactate transport via proton symport | H+ [extracellular space] + D-Lactate [extracellular space] -> H+ [cytosol] + D-Lactate [cytosol] | several | - | k141_64_41 | -
ETHAt: Ethanolamine transport via diffusion  extracellular | Ethanolamine [extracellular space] <-> Ethanolamine [cytosol] | several | - | k141_158_40 | -
FE2t: Iron  II  transport | Fe2+ [extracellular space] -> Fe2+ [cytosol] | several | - | k141_105_12 or k141_145_68 or k141_20_58 or k141_95_50 | -
FORt: Formate transport via diffusion | Formate [cytosol] -> Formate [extracellular space] | several | - | k141_49_5 | -
FRUpts2: Fructose transport via PEP:Pyr PTS (f6p generating) | D-Fructose [extracellular space] + Phosphoenolpyruvate [cytosol] -> D-Fructose 6-phosphate [cytosol] + Pyruvate [cytosol] | several | - | k141_94_23 or (k141_123_127 and k141_202_36) or (k141_20_20 and k141_20_21) or (k141_202_38 and k141_23_37 and k141_94_23) or (k141_23_37 and k141_23_38 and k141_23_39) or (k141_123_125 and k141_123_127 and k141_202_36 and k141_77_3) or (k141_202_35 and k141_23_38 and k141_23_39 and k141_77_2) | -
FUMt2_2: Fumarate transport via proton symport (2 H) | Fumarate [extracellular space] + 2 H+ [extracellular space] -> Fumarate [cytosol] + 2 H+ [cytosol] | several | - | k141_263_8 | -
GLCt2: D-glucose transport in via proton symport | D-Glucose [extracellular space] + H+ [extracellular space] -> D-Glucose [cytosol] + H+ [cytosol] | several | - | k141_130_37 or k141_230_75 | -
GLNt2r: L glutamine reversible transport via proton symport | L-Glutamine [extracellular space] + H+ [extracellular space] -> L-Glutamine [cytosol] + H+ [cytosol] | several | - | k141_204_24 | -
GLYALDt: Glyceraldehyde facilitated diffusion | D-Glyceraldehyde [extracellular space] <-> D-Glyceraldehyde [cytosol] | several | - | k141_134_26 or k141_20_46 | -
GLYCLTt2r: Glycolate transport via proton symport, reversible | Glycolate [extracellular space] + H+ [extracellular space] -> Glycolate [cytosol] + H+ [cytosol] | several | - | k141_156_60 or k141_64_41 | -
GLYCt: Glycerol transport via channel | Glycerol [cytosol] <-> Glycerol [extracellular space] | several | - | k141_134_26 or k141_20_46 | -
GLYt2r: Glycine reversible transport via proton symport | Glycine [extracellular space] + H+ [extracellular space] -> Glycine [cytosol] + H+ [cytosol] | several | - | k141_176_3 or k141_204_24 or k141_24_12 or k141_95_31 | -
GLYt4: Glycine transport via sodium symport | Glycine [extracellular space] + Sodium [extracellular space] -> Glycine [cytosol] + Sodium [cytosol] | several | - | k141_176_3 | -
GUAt: Guanine transport | Guanine [extracellular space] <-> Guanine [cytosol] | several | - | k141_243_7 | -
GUAt2r: Guanine reversible transport via proton symport | Guanine [extracellular space] + H+ [extracellular space] -> Guanine [cytosol] + H+ [cytosol] | several | - | k141_130_19 or k141_201_33 | -
H2Ot: H2O transport via diffusion | H2O [extracellular space] <-> H2O [cytosol] | several | - | k141_130_37 or k141_134_26 or k141_20_46 (can also be spontaneous) | -
HXANt2r: Hypoxanthine reversible transport via proton symport | H+ [extracellular space] + Hypoxanthine [extracellular space] -> H+ [cytosol] + Hypoxanthine [cytosol] | several | - | k141_130_19 or k141_201_33 | -
LYSt2r: L lysine reversible transport via proton symport | H+ [extracellular space] + L-Lysine [extracellular space] -> H+ [cytosol] + L-Lysine [cytosol] | several | - | k141_204_24 | -
LYSt5r: LYStiDF | L-Lysine [extracellular space] <-> L-Lysine [cytosol] | several | - | k141_204_24 or k141_237_31 | -
L_LACt2r: L lactate reversible transport via proton symport | H+ [extracellular space] + L-Lactate [extracellular space] -> H+ [cytosol] + L-Lactate [cytosol] | several | - | k141_156_60 or k141_64_41 or k141_81_19 | -
MALTTTRabc: Maltotetraose transport via ABC system | ATP [cytosol] + H2O [cytosol] + Maltotetraose [extracellular space] -> ADP [cytosol] + H+ [cytosol] + Maltotetraose [cytosol] + Phosphate [cytosol] | several | 3.6.3 | k141_235_10 and k141_235_8 and k141_235_9 | -
MALTt2: Maltose transport in via proton symport | H+ [extracellular space] + Maltose [extracellular space] -> H+ [cytosol] + Maltose [cytosol] | several | - | k141_270_66 | -
MALt2_2: Malate transport via proton symport (2 H) | 2 H+ [extracellular space] + L-Malate [extracellular space] -> 2 H+ [cytosol] + L-Malate [cytosol] | several | - | k141_263_8 | -
MANt2: D mannose transport in via proton symport | H+ [extracellular space] + D-Mannose [extracellular space] -> H+ [cytosol] + D-Mannose [cytosol] | several | - | k141_23_30 or k141_270_66 | -
NAt: Sodium transport (uniport) | Sodium [extracellular space] -> Sodium [cytosol] | several | - | k141_130_37 or k141_48_138 | -
NAt3_1: Sodium proton antiporter  HNA is 11 | H+ [extracellular space] + Sodium [cytosol] -> H+ [cytosol] + Sodium [extracellular space] | several | - | k141_141_1 or k141_141_29 or k141_243_2 or k141_270_95 or k141_48_138 | -
NH4t: Ammonia reversible transport | Ammonium [extracellular space] <-> Ammonium [cytosol] | several | - | k141_20_46 or k141_246_10 | -
NMNTP: Nmntp | H+ [extracellular space] + NMN [extracellular space] -> H+ [cytosol] + NMN [cytosol] | several | - | k141_190_131 | -
PIt2r: Phosphate reversible transport via symport | H+ [extracellular space] + Phosphate [extracellular space] -> H+ [cytosol] + Phosphate [cytosol] | several | - | k141_34_118 or k141_92_2 | -
PNTOt2: Pantothenate reversible transport via proton symport | H+ [extracellular space] + (R)-Pantothenate [extracellular space] -> H+ [cytosol] + (R)-Pantothenate [cytosol] | several | - | k141_48_137 | -
PROt2r: L proline reversible transport via proton symport | H+ [extracellular space] + L-Proline [extracellular space] -> H+ [cytosol] + L-Proline [cytosol] | several | - | k141_110_9 or k141_215_14 or k141_216_21 or k141_233_119 or k141_240_68 or k141_48_90 | -
PROt4: Na+/Proline-L symporter | Sodium [extracellular space] + L-Proline [extracellular space] -> Sodium [cytosol] + L-Proline [cytosol] | several | - | k141_233_119 | -
PYRt2: Pyruvate transport in via proton symport | H+ [extracellular space] + Pyruvate [extracellular space] -> H+ [cytosol] + Pyruvate [cytosol] | several | - | k141_216_21 | -
SPMDt3i: Spermidine transport in via proton antiport | H+ [extracellular space] + Spermidine [cytosol] -> H+ [cytosol] + Spermidine [extracellular space] | several | - | k141_256_40 | -
SUCCt2r: Succinate transport via proton symport | H+ [extracellular space] + Succinate [extracellular space] -> H+ [cytosol] + Succinate [cytosol] | several | - | k141_123_10 or k141_263_8 or k141_48_63 | -
THMDt4: Thymidine transport in via sodium symport | Sodium [extracellular space] + Thymidine [extracellular space] -> Sodium [cytosol] + Thymidine [cytosol] | several | - | k141_137_18 or k141_94_26 | -
THYMt: Thymine reversible transport via facilated diffusion | Thymine [extracellular space] <-> Thymine [cytosol] | several | - | k141_243_7 | -
URAt: Uracil transport via facilated diffusion | Uracil [extracellular space] <-> Uracil [cytosol] | several | - | k141_103_40 or k141_243_7 | -
UREAt: Urea transport via facilitate diffusion | Urea [extracellular space] <-> Urea [cytosol] | several | - | k141_130_37 or k141_134_26 or k141_20_46 | -
URIt2: Uridine transport in via proton symport | H+ [extracellular space] + Uridine [extracellular space] -> H+ [cytosol] + Uridine [cytosol] | several | - | k141_137_18 or k141_204_29 or k141_94_26 | -
XYLt: D xylose reversible transport | D-Xylose [extracellular space] <-> D-Xylose [cytosol] | several | - | k141_130_2 or (k141_123_125 and k141_123_127 and k141_77_4) | -
ORNt: Ornithine transport via diffusion | Ornithine [extracellular space] <-> Ornithine [cytosol] | several | - | k141_237_31 | -
PTRCORNt7: Putrescine/ornithine antiporter | Ornithine [cytosol] + Putrescine [extracellular space] <-> Ornithine [extracellular space] + Putrescine [cytosol] | several | - | k141_254_43 | -
ORNt2r: Orntithine reversible transport in via proton symport | H+ [extracellular space] + Ornithine [extracellular space] -> H+ [cytosol] + Ornithine [cytosol] | several | - | k141_204_24 | -

Genes: k141_34_6, k141_158_14, k141_242_76, k141_270_104, k141_123_10, k141_240_68, k141_176_3, k141_204_24, k141_24_12, k141_237_31, k141_159_7, k141_123_108, k141_178_2, k141_134_26, k141_123_37, k141_137_18, k141_94_26, k141_204_29, k141_74_2, k141_74_3, k141_74_4, k141_74_5, k141_64_41, k141_158_40, k141_105_12, k141_145_68, k141_20_58, k141_95_50, k141_49_5, k141_94_23, k141_123_127, k141_202_36, k141_20_20, k141_20_21, k141_202_38, k141_23_37, k141_23_38, k141_23_39, k141_123_125, k141_77_3, k141_202_35, k141_77_2, k141_263_8, k141_130_37, k141_230_75, k141_20_46, k141_156_60, k141_95_31, k141_243_7, k141_130_19, k141_201_33, k141_81_19, k141_235_10, k141_235_8, k141_235_9, k141_270_66, k141_23_30, k141_48_138, k141_141_1, k141_141_29, k141_243_2, k141_270_95, k141_246_10, k141_190_131, k141_34_118, k141_92_2, k141_48_137, k141_110_9, k141_215_14, k141_216_21, k141_233_119, k141_48_90, k141_254_43, k141_256_40, k141_48_63, k141_103_40, k141_130_2, k141_77_4